Glycolysis/gluconeogenesis in Escherichia coli H263
Subsystem of AGORA2 Escherichia coli H263, a genome-scale metabolic model of Escherichia coli H263, version 2.01. It holds 38 reactions and 74 genes.

1. 6-phospho-beta-glucosidase (6PHBG), EC 3.2.1.86
   H2O + Salicin 6-phosphate → 2-(Hydroxymethyl)phenol + D-Glucose 6-phosphate  (cytosol)
   Genes: ERLG_RS17155 or WP_000110376.1 or ERLG_RS06365 or WP_001350137.1 or WP_000078750.1 or ERLG_RS14425 or WP_000643257.1 or WP_000012592.1

2. alpha-D-Glucose 6-phosphate ketol-isomerase (G6PI), EC 5.3.1.9
   D-Glucose 6-phosphate ⇌ beta-D-glucose 6-phosphate  (cytosol)
   Genes: WP_000789981.1 or ERLG_RS03405

3. beta-D-Glucose 6-phosphate ketol-isomerase (G6PI3), EC 5.3.1.9
   beta-D-glucose 6-phosphate ⇌ D-Fructose 6-phosphate  (cytosol)
   Genes: WP_000789981.1 or ERLG_RS03405

4. Phosphofructokinase (PFK), EC 2.7.1.11
   ATP + D-Fructose 6-phosphate → ADP + D-Fructose 1,6-bisphosphate + H+  (cytosol)
   Genes: 656390.3.2239_23.peg or 656390.3.4549_22.peg

5. Fructose-Bisphosphate Aldolase (FBA), EC 4.1.2.13
   D-Fructose 1,6-bisphosphate ⇌ Dihydroxyacetone phosphate + Glyceraldehyde 3-phosphate  (cytosol)
   Genes: 656390.3.1465_5.peg or 656390.3.2710_4.peg or 656390.3.4091_5.peg

6. Triose-Phosphate Isomerase (TPI), EC 5.3.1.1
   Dihydroxyacetone phosphate ⇌ Glyceraldehyde 3-phosphate  (cytosol)
   Genes: 656390.3.4546_45.peg

7. Glyceraldehyde-3-Phosphate Dehydrogenase (GAPD), EC 1.2.1.12, 1.2.1.59
   Glyceraldehyde 3-phosphate + NAD+ + phosphate ⇌ 3-Phospho-D-glyceroyl phosphate + H+ + NADH  (cytosol)

8. Acylphosphatase (ACYP), EC 3.6.1.7
   3-Phospho-D-glyceroyl phosphate + H2O → 3-Phospho-D-glycerate + H+ + phosphate  (cytosol)
   Genes: ERLG_RS20675

9. Phosphoglycerate Kinase (PGK), EC 2.7.2.3
   3-Phospho-D-glycerate + ATP ⇌ 3-Phospho-D-glyceroyl phosphate + ADP  (cytosol)
   Genes: 656390.3.1464_30.peg

10. Diphosphoglyceromutase (DPGM), EC 5.4.2.4
   3-Phospho-D-glyceroyl phosphate ⇌ 2,3-bisphosphonato-D-glycerate(5-) + H+  (cytosol)
   Genes: ERLG_RS11720

11. Phosphoglycerate Mutase (PGM), EC 5.4.2.1, 5.4.2.11, 5.4.2.12
   D-Glycerate 2-phosphate ⇌ 3-Phospho-D-glycerate  (cytosol)
   Genes: 656390.3.3557_33.peg or 656390.3.491_33.peg

12. Fructose-Bisphosphatase (FBP), EC 3.1.3.11
   D-Fructose 1,6-bisphosphate + H2O → D-Fructose 6-phosphate + phosphate  (cytosol)
   Genes: 656390.3.3339_8.peg or 656390.3.4540_10.peg

13. Glucose-6-Phosphate Isomerase (PGI), EC 5.3.1.9
   D-Glucose 6-phosphate ⇌ D-Fructose 6-phosphate  (cytosol)
   Genes: 656390.3.4466_27.peg

14. phosphoglucomutase (PGMT2), EC 5.4.2.2
   beta D-Glucose 1-phosphate ⇌ beta-D-glucose 6-phosphate  (cytosol)
   Genes: (WP_000775761.1 or ERLG_RS15110) or (ERLG_RS15110 or WP_000775761.1)

15. Phosphoglucomutase (PGMT), EC 5.4.2.2, 5.4.2.5, 5.4.2.8
   D-Glucose 1-phosphate ⇌ D-Glucose 6-phosphate  (cytosol)
   Genes: (WP_001331977.1 or ERLG_RS22010) or (WP_000775761.1 or ERLG_RS15110)

16. Salicin 6 phosphate glucohydrolase (6PHBG2), EC 3.2.1.86
   H2O + Salicin 6-phosphate → 2-(Hydroxymethyl)phenol + beta-D-glucose 6-phosphate  (cytosol)
   Genes: ERLG_RS16185 or (ERLG_RS17155 or WP_000110376.1 or ERLG_RS06365 or WP_001350137.1 or WP_000078750.1 or ERLG_RS14425 or WP_000643257.1 or WP_000012592.1) or (ERLG_RS17155 or WP_000110376.1 or ERLG_RS06365 or WP_000078750.1 or WP_001350137.1 or ERLG_RS14425 or WP_000643257.1 or WP_000012592.1)

17. Arbutin 6-phosphate glucohydrolase (AB6PGH), EC 3.2.1.86
   Arbutin 6-phosphate + H2O → D-Glucose 6-phosphate + Hydroquinone  (cytosol)
   Genes: WP_000110376.1 or ERLG_RS06365 or ERLG_RS17155 or WP_000643257.1 or WP_000012592.1 or WP_001350137.1 or WP_000078750.1 or ERLG_RS14425

18. Arbutin 6-phosphate glucohydrolase (AB6PGH2), EC 3.2.1.86
   Arbutin 6-phosphate + H2O → beta-D-glucose 6-phosphate + Hydroquinone  (cytosol)
   Genes: ERLG_RS16185 or (ERLG_RS17155 or WP_000110376.1 or ERLG_RS06365 or WP_000078750.1 or WP_001350137.1 or ERLG_RS14425 or WP_000643257.1 or WP_000012592.1) or (WP_000643257.1 or WP_000012592.1 or WP_000078750.1 or WP_001350137.1 or ERLG_RS14425 or WP_000110376.1 or ERLG_RS06365 or ERLG_RS17155)

19. alpha-D-Hexose 1-phosphate 1,6-phosphomutase (AHPPM)
   alpha-D-Hexose 1-phosphate ⇌ alpha-D-Hexose 6-phosphate  (cytosol)
   Genes: WP_000775761.1 or ERLG_RS15110

20. alcohol dehydrogenase (ethanol) (ALCD2x), EC 1.1.1.1, 1.1.1.71
   Ethanol + NAD+ ⇌ Acetaldehyde + H+ + NADH  (cytosol)
   Genes: (ERLG_RS02815 or WP_000752552.1 or WP_000234743.1 or ERLG_RS23515 or WP_001058819.1 or ERLG_RS01490 or ERLG_RS14620 or WP_000061766.1 or WP_000737377.1 or ERLG_RS05645 or ERLG_RS22075 or WP_000645197.1 or ERLG_RS08320) or (ERLG_RS14620 or WP_000061766.1 or WP_000737377.1 or ERLG_RS05645 or ERLG_RS22075 or ERLG_RS08320 or WP_000645197.1 or ERLG_RS01490 or WP_001058819.1 or ERLG_RS23515 or ERLG_RS02815 or WP_000752552.1 or WP_000234743.1)

21. Aldehyde Dehydrogenase (Acetaldehyde, NAD) (ALDD2x), EC 1.2.1.3, 1.2.1.5
   Acetaldehyde + H2O + NAD+ → Acetate + 2 H+ + NADH  (cytosol)
   Genes: WP_000115979.1 or WP_000153502.1 or WP_000997839.1 or WP_001075686.1 or WP_000183978.1

22. Acetyl Coenzyme A Synthetase (ACS), EC 6.2.1.1
   Acetate + ATP + CoA → Acetyl-CoA + AMP + Diphosphate  (cytosol)
   Genes: ERLG_RS03690 or WP_000078225.1

23. pyruvate dehydrogenase (dihydrolipoamide) reversible (PDHbr), EC 2.3.1.12
   S-Acetyldihydrolipoamide + CoA ⇌ Acetyl-CoA + dihydrolipoamide  (cytosol)
   Genes: ERLG_RS06955

24. pyruvate dehydrogenase (dihydrolipoamide dehydrogenase) (PDHc), EC 1.8.1.4
   dihydrolipoamide + NAD+ → H+ + lipoamide + NADH  (cytosol)
   Genes: ERLG_RS06950 or ERLG_RS03575 or ERLG_RS06950 or ERLG_RS23660

25. aldehyde dehydrogenase D glyceraldehyde NAD (ALDD8x)
   D-Glyceraldehyde + H2O + NAD+ → D-glycerate + 2 H+ + NADH  (cytosol)
   Genes: WP_000183978.1 or WP_001075686.1 or WP_000997839.1 or WP_000153502.1 or WP_000115979.1

26. 6-phospho-beta-glucosidase (BGLA1), EC 3.2.1.86
   6-Phospho-beta-D-glucosyl-(1,4)-D-glucose + H2O → D-Glucose 6-phosphate + D-glucose  (cytosol)
   Genes: (ERLG_RS17155 or WP_000110376.1 or ERLG_RS06365 or WP_000078750.1 or WP_001350137.1 or ERLG_RS14425 or WP_000643257.1 or WP_000012592.1) or (WP_000078750.1 or WP_001350137.1 or ERLG_RS14425 or WP_000643257.1 or WP_000012592.1 or ERLG_RS17155 or WP_000110376.1 or ERLG_RS06365)

27. aldose 1-epimerase (glucose), reversible (GALM1r), EC 5.1.3.3
   beta D-glucose ⇌ D-glucose  (cytosol)
   Genes: (ERLG_RS21755 or ERLG_RS02830) or ERLG_RS21740

28. Hexokinase (D-Glucose:ATP) (HEX1), EC 2.7.1.1, 2.7.1.2
   ATP + D-glucose → ADP + D-Glucose 6-phosphate + H+  (cytosol)
   Genes: ERLG_RS10175 or WP_000170355.1

29. Enolase (ENO), EC 4.2.1.11
   D-Glycerate 2-phosphate ⇌ H2O + Phosphoenolpyruvate  (cytosol)
   Genes: 656390.3.1625_3.peg

30. Pyruvate Kinase (PYK), EC 2.7.1.40
   ADP + H+ + Phosphoenolpyruvate → ATP + Pyruvate  (cytosol)
   Genes: 656390.3.2190_36.peg or 656390.3.2372_36.peg

31. L-Lactate Dehydrogenase (LDH_L), EC 1.1.1.27
   L-lactate + NAD+ ⇌ H+ + NADH + Pyruvate  (cytosol)
   Genes: ERLG_RS05715 or ERLG_RS05715

32. phosphoenolpyruvate synthase (PPS), EC 2.7.9.2
   ATP + H2O + Pyruvate → AMP + 2 H+ + Phosphoenolpyruvate + phosphate  (cytosol)
   Genes: WP_000069409.1 or ERLG_RS13735

33. fructose-1-phosphate kinase (FRUK), EC 2.7.1.56
   ATP + D-Fructose 1-phosphate → ADP + D-Fructose 1,6-bisphosphate + H+  (cytosol)
   Genes: ((ERLG_RS11155 or WP_000091263.1) and unknown gene) or (WP_000053414.1 or ERLG_RS21750)

34. Glucose-1-phosphatase, irreversible (G1PPi)
   D-Glucose 1-phosphate + H2O → D-glucose + phosphate  (cytosol)
   Genes: ERLG_RS20545

35. glucose-1-phosphate adenylyltransferase (GLGC), EC 2.7.7.27
   ATP + D-Glucose 1-phosphate + H+ → ADP alpha-D-glucoside(2-) + Diphosphate  (cytosol)
   Genes: (ERLG_RS04830 or WP_000253971.1) and unknown gene

36. ATPD-glucose 6-phosphotransferase (HEXb), EC 2.7.1.1
   ATP + beta D-glucose → ADP + beta-D-glucose 6-phosphate + H+  (cytosol)
   Genes: WP_000170355.1 or ERLG_RS10175

37. 3-Phospho-D-erythronate hydro-lyase (PEHL)
   3-Phospho-D-erythronate ⇌ H2O + Phosphoenol-4-deoxy-3-tetrulosonate  (cytosol)
   Genes: WP_001255587.1 or ERLG_RS10695

38. Phosphofructokinase (PFK_2), EC 2.7.1.11
   ATP + D-Tagatose 6-phosphate → ADP + H+ + D-Tagatose 1,6-biphosphate  (cytosol)
   Genes: ((ERLG_RS11155 or WP_000091263.1) and unknown gene) or ERLG_RS02990 or (ERLG_RS21750 or WP_000053414.1)

Genes: ERLG_RS17155, WP_000110376.1, ERLG_RS06365, WP_001350137.1, WP_000078750.1, ERLG_RS14425, WP_000643257.1, WP_000012592.1, ERLG_RS16185, ERLG_RS03690, WP_000078225.1, ERLG_RS20675, WP_000775761.1, ERLG_RS15110, ERLG_RS02815, WP_000752552.1, WP_000234743.1, ERLG_RS23515, WP_001058819.1, ERLG_RS01490, ERLG_RS14620, WP_000061766.1, WP_000737377.1, ERLG_RS05645, ERLG_RS22075, WP_000645197.1, ERLG_RS08320, WP_000115979.1, WP_000153502.1, WP_000997839.1, WP_001075686.1, WP_000183978.1, ERLG_RS11720, 656390.3.1625_3.peg, 656390.3.1465_5.peg, 656390.3.2710_4.peg, 656390.3.4091_5.peg, 656390.3.3339_8.peg, 656390.3.4540_10.peg, ERLG_RS11155, WP_000091263.1, WP_000053414.1, ERLG_RS21750, ERLG_RS20545, WP_000789981.1, ERLG_RS03405, ERLG_RS21755, ERLG_RS02830, ERLG_RS21740, ERLG_RS04830, WP_000253971.1, ERLG_RS10175, WP_000170355.1, ERLG_RS05715, ERLG_RS06955, ERLG_RS06950, ERLG_RS03575, ERLG_RS23660, WP_001255587.1, ERLG_RS10695, 656390.3.2239_23.peg, 656390.3.4549_22.peg, ERLG_RS02990, 656390.3.4466_27.peg, 656390.3.1464_30.peg, 656390.3.3557_33.peg, 656390.3.491_33.peg, WP_001331977.1, ERLG_RS22010, WP_000069409.1, ERLG_RS13735, 656390.3.2190_36.peg, 656390.3.2372_36.peg, 656390.3.4546_45.peg